GCA_023347275.1 (dienerlab/2026_strain_course): formate assimilation into 5,10-methylenetetrahydrofolate
Organism: an organism or community that the file does not name
3 reactions and 2 genes.

- ATP + Formate + Tetrahydrofolate → Phosphate + ADP + 10-Formyltetrahydrofolate in the cytosol. Formate:tetrahydrofolate ligase (ADP-forming) (EC 6.3.4.3), encoded by CP094468_1_915.
- H2O + 5-10-Methenyltetrahydrofolate ⇌ H+ + 10-Formyltetrahydrofolate in the cytosol. 5,10-Methenyltetrahydrofolate 5-hydrolase(decyclizing) (EC 3.5.4.9), encoded by CP094468_1_1833.
- NADP + 5-10-Methylenetetrahydrofolate ⇌ NADPH + 5-10-Methenyltetrahydrofolate in the cytosol. 5,10-methylenetetrahydrofolate:NADP+ oxidoreductase (EC 1.5.1.5), encoded by CP094468_1_1833.

Genes: CP094468_1_915, CP094468_1_1833